SRR9222247.asm1 (Gibbons-Lab/2021_microbiome_course_data): Secondary transporters
Organism: an organism or community that the file does not name
12 reactions and 14 genes.
The model file names no subsystems; reactions are grouped by the subsystem or pathway that their identifiers have in BiGG, VMH, KEGG or MetaCyc, so a group may be only a fragment of its pathway.

1. ABG4t2
   4-aminobenzoate-glutamate [extracellular space] + H+ [extracellular space] => 4-aminobenzoate-glutamate [cytosol] + H+ [cytosol]
   Genes: k79_75_206 or k79_8_18

2. CAt6
   Calcium [cytosol] + Sodium [extracellular space] <=> Calcium [extracellular space] + Sodium [cytosol]
   Genes: k79_92_3

3. CELBt2
   Cellobiose [extracellular space] + H+ [extracellular space] => Cellobiose [cytosol] + H+ [cytosol]
   Genes: k79_105_44

4. 2-dehydro-3-deoxy-D-gluconate transport via proton symport, reversible
   2-Dehydro-3-deoxy-D-gluconate [extracellular space] + H+ [extracellular space] => 2-Dehydro-3-deoxy-D-gluconate [cytosol] + H+ [cytosol]
   Genes: k79_115_54

5. GALt2_3
   Beta D-Galactose [extracellular space] + H+ [extracellular space] => Beta D-Galactose [cytosol] + H+ [cytosol]
   Genes: k79_105_44

6. GLCAt2
   Alpha D-glucose [extracellular space] + H+ [extracellular space] => Alpha D-glucose [cytosol] + H+ [cytosol]
   Genes: k79_105_44

7. MALt3r
   H+ [extracellular space] + L-Malate [cytosol] => H+ [cytosol] + L-Malate [extracellular space]
   Genes: k79_44_11 or k79_46_102

8. NAt6
   H+ [extracellular space] + Sodium [extracellular space] => H+ [cytosol] + Sodium [cytosol]
   Genes: k79_75_169 or k79_99_32

9. D sorbitol transport in via proton symport
   H+ [extracellular space] + D-Sorbitol [extracellular space] => H+ [cytosol] + D-Sorbitol [cytosol]
   Genes: k79_105_44 or k79_63_56

10. XANt3
   Uracil [extracellular space] + Xanthine [extracellular space] => Uracil [cytosol] + Xanthine [cytosol]
   Genes: k79_92_8

11. Major Facilitator(MFS) TCDB:2.A.18.6.3
   L-Aspartate [extracellular space] + Sodium [extracellular space] => L-Aspartate [cytosol] + Sodium [cytosol]
   Genes: k79_78_57 or k79_99_23

12. Major Facilitator(MFS) TCDB:2.A.1.14.6
   Sodium [extracellular space] + Phosphate [extracellular space] => Sodium [cytosol] + Phosphate [cytosol]
   Genes: k79_48_33

Genes: k79_75_206, k79_8_18, k79_92_3, k79_105_44, k79_115_54, k79_44_11, k79_46_102, k79_75_169, k79_99_32, k79_63_56, k79_92_8, k79_78_57, k79_99_23, k79_48_33